Histidine metabolism in Campylobacter lari RM2100
Subsystem of AGORA 1.03 Campylobacter lari RM2100, a genome-scale metabolic model of Campylobacter lari RM2100. It holds 12 reactions and 12 genes.

1. ATP phosphoribosyltransferase, EC 2.4.2.17
   ATP + 5-Phospho-alpha-D-ribose 1-diphosphate -> Diphosphate + 1-(5-Phosphoribosyl)-ATP  (cytosol)
   Genes: 306263.1.peg.1496 or 306263.1.peg.1501

2. phosphoribosyl-ATP pyrophosphatase, EC 3.6.1.31
   H2O + 1-(5-Phosphoribosyl)-ATP -> H+ + Diphosphate + 1-(5-Phosphoribosyl)-AMP  (cytosol)
   Genes: g.726.peg.568 and g.726.peg.568

3. phosphoribosyl-AMP cyclohydrolase, EC 3.5.4.19
   H2O + 1-(5-Phosphoribosyl)-AMP -> 1-(5-Phosphoribosyl)-5-[(5-phosphoribosylamino)methylideneamino]imidazole-4-carboxamide  (cytosol)
   Genes: g.726.peg.568 and g.726.peg.568

4. 1-(5-phosphoribosyl)-5-[(5-phosphoribosylamino)methylideneamino)imidazole-4-carboxamide isomerase, EC 5.3.1.16
   1-(5-Phosphoribosyl)-5-[(5-phosphoribosylamino)methylideneamino]imidazole-4-carboxamide <-> 5-[(5-phospho-1-deoxyribulos-1-ylamino)methylideneamino]-1-(5-phosphoribosyl)imidazole-4-carboxamide  (cytosol)
   Genes: g.726.peg.373

5. Imidazole-glycerol-3-phosphate synthase, EC 2.4.2.-, 4.1.3.-, 4.3.2.
   L-glutamine + 5-[(5-phospho-1-deoxyribulos-1-ylamino)methylideneamino]-1-(5-phosphoribosyl)imidazole-4-carboxamide -> 5-Amino-1-(5-Phospho-D-ribosyl)imidazole-4-carboxamide + D-erythro-1-(Imidazol-4-yl)glycerol 3-phosphate + L-glutamate(1-) + H+  (cytosol)
   Genes: 306263.1.peg.1166 or 306263.1.peg.1500

6. imidazoleglycerol-phosphate dehydratase, EC 4.2.1.19
   D-erythro-1-(Imidazol-4-yl)glycerol 3-phosphate -> H2O + 3-(Imidazol-4-yl)-2-oxopropyl phosphate  (cytosol)
   Genes: 306263.1.peg.1498

7. Histidinol-phosphate aminotransferase (EC 2.6.1.9)
   2-Oxoglutarate + L-Histidinol phosphate <-> L-glutamate(1-) + 3-(Imidazol-4-yl)-2-oxopropyl phosphate  (cytosol)
   Genes: 306263.1.peg.1198

8. formimidoylglutamase, EC 3.5.3.8
   N-Formimidoyl-L-glutamate + H2O + H+ -> Formamide + L-glutamate(1-)  (cytosol)
   Genes: g.726.peg.1239

9. histidinol-phosphatase, EC 3.1.3.15
   H2O + L-Histidinol phosphate -> L-Histidinol + phosphate  (cytosol)
   Genes: 306263.1.peg.1498

10. histidinol dehydrogenase, EC 1.1.1.23
   H2O + L-Histidinol + 2 NAD+ -> 3 H+ + L-histidine + 2 NADH  (cytosol)
   Genes: 306263.1.peg.1497 or 306263.1.peg.1503

11. L-histidinol:NAD+ oxidoreductase
   L-Histidinol + NAD+ <-> H+ + L-Histidinal + NADH  (cytosol)
   Genes: g.726.peg.1005 or g.726.peg.1005

12. L-histidinal:NAD+ oxidoreductase
   H2O + L-Histidinal + NAD+ -> 2 H+ + L-histidine + NADH  (cytosol)
   Genes: g.726.peg.1005 or g.726.peg.1005